succinate to chytochrome c oxidase via cytochrome c6 in Phenylobacterium zucineum
Subsystem of Phenylobacterium-zucineum (paromita98/RECONSTRUCTION-OF-GENOME-SCALE-METABOLIC-MODEL), a genome-scale metabolic model of Phenylobacterium zucineum. It holds 7 reactions and 8 genes.

reaction | equation | compartment | EC | gene rule | PMID
Ferrocytochrome-c:oxygen oxidoreductase | 4 H+ + O2 + 4 Cytochrome c2+ -> 2 H2O + 4 Cytochrome c3+ | cytosol | 1.9.3.1 | (NC_011144_1_1788889_1787174 or NC_011144_1_3227132_3225627 or NC_011144_1_3605459_3607045 or NC_011144_1_574424_576052) and NC_011144_1_3224630_3223782 and NC_011144_1_573396_574208 | -
fumarate reductase | Fumarate + Menaquinol 8 -> Succinate + Menaquinone 8 | cytosol | 1.3.5.1 | NC_011144_1_209080_210864 or NC_011144_1_210980_211666 | -
fumarate reductase complex (i.e. FRD, involved in anaerobic respiration, repressed in aerobic respiration) | Succinate + Ubiquinone-8 -> Fumarate + Ubiquinol-8 | cytosol | 1.3.5.1 | NC_011144_1_209080_210864 or NC_011144_1_210980_211666 | -
fumarate reductase | Fumarate + 2-Demethylmenaquinol 8 -> Succinate + 2-Demethylmenaquinone 8 | cytosol | 1.3.5.1 | NC_011144_1_209080_210864 or NC_011144_1_210980_211666 | -
Succinic dehydrogenase | Succinate + Ubiquinone-6 -> Fumarate + Ubiquinol-6 | cytosol | 1.3.5.1 | NC_011144_1_209080_210864 or NC_011144_1_210980_211666 | -
succinate dehydrogenase (menaquinol 7:0 proton) | Fumarate [cytosol] + mql7 [extracellular space] <-> Succinate [cytosol] + Menaquinone 7 [extracellular space] | several | 1.3.5.1 | NC_011144_1_209080_210864 or NC_011144_1_210980_211666 | -
succinate dehydrogenase (methylmenaquinol 7: 0proton) | Fumarate [cytosol] + methymenaquinol 7 [extracellular space] -> Succinate [cytosol] + methylmenaquinone 7 [extracellular space] | several | 1.3.5.1 | NC_011144_1_209080_210864 or NC_011144_1_210980_211666 | -